Purine catabolism in Streptococcus agalactiae MRI Z1 200
Subsystem of AGORA2 Streptococcus agalactiae MRI Z1 200, a genome-scale metabolic model of Streptococcus agalactiae MRI Z1 200, version 2.01. It holds 14 reactions and 16 genes.

- 5-amino-1-(5-phospho-D-ribosyl)imidazole-4-carboxylate + H+ => 5-amino-1-(5-phospho-D-ribosyl)imidazole + CO2 in the cytosol. 5aizc decarboxylase (EC 4.1.1.21), encoded by (SAG0113_RS0102180 and SAG0113_RS0102175) or SAG0113_RS0102175 or SAG0113_RS0102180.
- 5-Hydroxyisourate + H2O <=> 5-Hydroxy-2-oxo-4-ureido-2,5-dihydro-1H-imidazole-5-carboxylate + H+ in the cytosol. 5-Hydroxyisourate amidohydrolase, encoded by WP_000275471.1 or SAG0113_RS0104605.
- Adenosine + H2O + H+ => Inosine + Ammonium in the cytosol. Adenosine Deaminase (EC 3.5.4.4), encoded by SAG0113_RS0105670 or WP_017647578.1.
- Inosine + phosphate <=> Hypoxanthine + alpha-D-Ribose 1-phosphate in the cytosol. Purine-Nucleoside Phosphorylase (Inosine) (EC 2.4.2.1, 2.4.2.15), encoded by (SAG0113_RS0102640 or SAG0113_RS0102650) or (WP_000173383.1 or deoD [WP_000022113.1]).
- Deoxyinosine + phosphate <=> 2-Deoxy-D-ribose 1-phosphate + Hypoxanthine in the cytosol. Purine-Nucleoside Phosphorylase (Deoxyinosine) (EC 2.4.2.1, 2.4.2.4), encoded by (SAG0113_RS0102640 or SAG0113_RS0102650) or (WP_000173383.1 or deoD [WP_000022113.1]).
- 2-deoxyadenosine + phosphate <=> 2-Deoxy-D-ribose 1-phosphate + Adenine in the cytosol. Purine-Nucleoside Phosphorylase (Deoxyadenosine) (EC 2.4.2.1), encoded by (SAG0113_RS0102650 or SAG0113_RS0102640) or (deoD [WP_000022113.1] or WP_000173383.1).
- Deoxyguanosine + phosphate <=> 2-Deoxy-D-ribose 1-phosphate + Guanine in the cytosol. Purine-Nucleoside Phosphorylase (Deoxyguanosine) (EC 2.4.2.1, 2.4.2.4), encoded by (SAG0113_RS0102650 or SAG0113_RS0102640) or (WP_000173383.1 or deoD [WP_000022113.1]).
- Guanine + H2O + H+ => Ammonium + Xanthine in the cytosol. Guanine Deaminase (EC 3.5.4.3), encoded by WP_017647578.1 or SAG0113_RS0105670.
- H2O + Xanthine <=> 5-Ureido-4-imidazole carboxylate + H+ in the cytosol. Xanthine hydrolysis, encoded by SAG0113_RS0109190.
- 5-Phospho-alpha-D-ribose 1-diphosphate + Xanthine => Diphosphate + Xanthosine 5-phosphate in the cytosol. xanthine phosphoribosyltransferase (EC 2.4.2.22, 2.4.2.8), encoded by (SAG0113_RS0100795 or hpt [WP_000892188.1]) or (WP_017647584.1 or SAG0113_RS0104790).
- Guanosine + phosphate <=> Guanine + alpha-D-Ribose 1-phosphate in the cytosol. Purine-Nucleoside Phosphorylase (Guanosine) (EC 2.4.2.1, 2.4.2.15), encoded by (SAG0113_RS0102650 or SAG0113_RS0102640) or (WP_000173383.1 or deoD [WP_000022113.1]).
- Nebularine + phosphate <=> Purine + alpha-D-Ribose 1-phosphate in the cytosol. Purine nucleoside:orthophosphate ribosyltransferase, encoded by deoD [WP_000022113.1] or WP_000173383.1.
- N-Formimidoylglycine <=> 4-Imidazolone + H2O + H+ in the cytosol. N-Formiminoglycine hydroxylase, encoded by SAG0113_RS0109190.
- H2O + IMP => Inosine + phosphate in the cytosol. 5-Nucleotidase (IMP) (EC 3.1.3.5, 3.1.3.99), encoded by SAG0113_RS0100480.